Leptolyngbya_sp.O-77 (paromita98/RECONSTRUCTION-OF-GENOME-SCALE-METABOLIC-MODEL): myxol-2' fucoside biosynthesis
Organism: an organism or community that the file does not name
5 reactions and 1 gene.

reaction | equation | compartment | EC | gene rule | PMID
rxn03646_c0: carotenoid beta-end group lyase (decyclizing) | Lycopene -> gamma-Carotene | cytosol | 5.5.1.19 | NZ_AP017367_1_1945979_1943946 | -
rxn11574_c0: carotenoid beta-end group lyase (decyclizing) | gamma-Carotene -> beta-Carotene | cytosol | 5.5.1.19 | NZ_AP017367_1_1945979_1943946 | -
rxn04771_c0: carotenoid beta-end group lyase (decyclizing) | delta-Carotene -> alpha-Carotene | cytosol | 5.5.1.19 | NZ_AP017367_1_1945979_1943946 | -
rxn11625_c0: carotenoid beta-end group lyase (decyclizing) | Neurosporene -> beta-Zeacarotene | cytosol | 5.5.1.19 | NZ_AP017367_1_1945979_1943946 | -
rxn07646_c0: carotenoid beta-end group lyase (decyclizing) | beta-Zeacarotene -> 7,8-Dihydro-beta-carotene | cytosol | 5.5.1.19 | NZ_AP017367_1_1945979_1943946 | -